# Cardiolipin Biosynthesis CL(16:1(9Z)/22:6(4Z,7Z,10Z,13Z,16Z,19Z)/16:1(9Z)/14:0) (SMP0289067)

Organism: Mus musculus
Category: Metabolite Pathway / Metabolic

## Description
Cardiolipin (CL) is an important component of the inner mitochondrial membrane where it constitutes about 20% of the total lipid composition. It is essential for the optimal function of numerous enzymes that are involved in mitochondrial energy metabolism (Wikipedia). Cardiolipin biosynthesis occurs mainly in the mitochondria, but there also exists an alternative synthesis route for CDP-diacylglycerol that takes place in the endoplasmic reticulum. This second route may supplement this pathway. All membrane-localized enzymes are coloured dark green in the image. First, dihydroxyacetone phosphate (or glycerone phosphate) from glycolysis is used by the cytosolic enzyme glycerol-3-phosphate dehydrogenase [NAD(+)] to synthesize sn-glycerol 3-phosphate. Second, the mitochondrial outer membrane enzyme glycerol-3-phosphate acyltransferase esterifies an acyl-group to the sn-1 position of sn-glycerol 3-phosphate to form 1-acyl-sn-glycerol 3-phosphate (lysophosphatidic acid or LPA). Third, the enzyme 1-acyl-sn-glycerol-3-phosphate acyltransferase converts LPA into phosphatidic acid (PA or 1,2-diacyl-sn-glycerol 3-phosphate) by esterifying an acyl-group to the sn-2 position of the glycerol backbone. PA is then transferred to the inner mitochondrial membrane to continue cardiolipin synthesis. Fourth, magnesium-dependent phosphatidate cytidylyltransferase catalyzes the conversion of PA into CDP-diacylglycerol. Fifth, CDP-diacylglycerol--glycerol-3-phosphate 3-phosphatidyltransferase synthesizes phosphatidylglycerophosphate (PGP). Sixth, phosphatidylglycerophosphatase and protein-tyrosine phosphatase dephosphorylates PGP to form phosphatidylglycerol (PG). Last, cardiolipin synthase catalyzes the synthesis of cardiolipin by transferring a phosphatidyl group from a second CDP-diacylglycerol to PG. It requires a divalent metal cation cofactor.

## References
PMID 3027100, PMID 3755721, PMID 3015943, PMID 1721057, PMID 16682971, PMID 16141072